Glycolysis/gluconeogenesis in Enterococcus faecalis B1851
Subsystem of AGORA2 Enterococcus faecalis B1851, a genome-scale metabolic model of Enterococcus faecalis B1851, version 2.01. It holds 30 reactions and 36 genes.

reaction | equation | compartment | EC | gene rule | PMID
6PHBG: 6-phospho-beta-glucosidase | H2O + Salicin 6-phosphate => 2-(Hydroxymethyl)phenol + D-Glucose 6-phosphate | cytosol | 3.2.1.86 | SO5_RS05910 or SO5_RS05915 or SO5_RS06005 or SO5_RS11535 or SO5_RS16765 or SO5_RS12460 or SO5_RS10710 | -
G6PI: alpha-D-Glucose 6-phosphate ketol-isomerase | D-Glucose 6-phosphate <=> beta-D-glucose 6-phosphate | cytosol | 5.3.1.9 | SO5_RS11560 | -
G6PI3: beta-D-Glucose 6-phosphate ketol-isomerase | beta-D-glucose 6-phosphate <=> D-Fructose 6-phosphate | cytosol | 5.3.1.9 | SO5_RS11560 | -
PFK: Phosphofructokinase | ATP + D-Fructose 6-phosphate => ADP + D-Fructose 1,6-bisphosphate + H+ | cytosol | 2.7.1.11 | 1157381.3.1013_22.peg | -
FBA: Fructose-Bisphosphate Aldolase | D-Fructose 1,6-bisphosphate <=> Dihydroxyacetone phosphate + Glyceraldehyde 3-phosphate | cytosol | 4.1.2.13 | 1157381.3.1131_5.peg | -
TPI: Triose-Phosphate Isomerase | Dihydroxyacetone phosphate <=> Glyceraldehyde 3-phosphate | cytosol | 5.3.1.1 | 1157381.3.1884_45.peg | -
GAPD: Glyceraldehyde-3-Phosphate Dehydrogenase | Glyceraldehyde 3-phosphate + NAD+ + phosphate <=> 3-Phospho-D-glyceroyl phosphate + H+ + NADH | cytosol | 1.2.1.12, 1.2.1.59 | - | -
PGK: Phosphoglycerate Kinase | 3-Phospho-D-glycerate + ATP <=> 3-Phospho-D-glyceroyl phosphate + ADP | cytosol | 2.7.2.3 | 1157381.3.1885_30.peg | -
FBP: Fructose-Bisphosphatase | D-Fructose 1,6-bisphosphate + H2O => D-Fructose 6-phosphate + phosphate | cytosol | 3.1.3.11 | 1157381.3.1454_9.peg | -
PGI: Glucose-6-Phosphate Isomerase | D-Glucose 6-phosphate <=> D-Fructose 6-phosphate | cytosol | 5.3.1.9 | 1157381.3.1371_27.peg or 1157381.3.1440_27.peg | -
PGMT2: phosphoglucomutase | beta D-Glucose 1-phosphate <=> beta-D-glucose 6-phosphate | cytosol | 5.4.2.2 | SO5_RS19850 or SO5_RS09240 | -
PGMT: Phosphoglucomutase | D-Glucose 1-phosphate <=> D-Glucose 6-phosphate | cytosol | 5.4.2.2, 5.4.2.5, 5.4.2.8 | - | -
6PHBG2: Salicin 6 phosphate glucohydrolase | H2O + Salicin 6-phosphate => 2-(Hydroxymethyl)phenol + beta-D-glucose 6-phosphate | cytosol | 3.2.1.86 | SO5_RS12460 or SO5_RS16765 or SO5_RS10710 or SO5_RS06005 or SO5_RS11535 or SO5_RS05910 or SO5_RS05915 | -
AB6PGH: Arbutin 6-phosphate glucohydrolase | Arbutin 6-phosphate + H2O => D-Glucose 6-phosphate + Hydroquinone | cytosol | 3.2.1.86 | SO5_RS10710 or SO5_RS16765 or SO5_RS12460 or SO5_RS11535 or SO5_RS06005 or SO5_RS05910 or SO5_RS05915 | -
AB6PGH2: Arbutin 6-phosphate glucohydrolase | Arbutin 6-phosphate + H2O => beta-D-glucose 6-phosphate + Hydroquinone | cytosol | 3.2.1.86 | SO5_RS06005 or SO5_RS11535 or SO5_RS05910 or SO5_RS05915 or SO5_RS10710 or SO5_RS16765 or SO5_RS12460 | -
ACS: Acetyl Coenzyme A Synthetase | Acetate + ATP + CoA => Acetyl-CoA + AMP + Diphosphate | cytosol | 6.2.1.1 | - | -
PDHbr: pyruvate dehydrogenase (dihydrolipoamide) reversible | S-Acetyldihydrolipoamide + CoA <=> Acetyl-CoA + dihydrolipoamide | cytosol | 2.3.1.12 | SO5_RS11260 | -
PDHc: pyruvate dehydrogenase (dihydrolipoamide dehydrogenase) | dihydrolipoamide + NAD+ => H+ + lipoamide + NADH | cytosol | 1.8.1.4 | SO5_RS11265 or SO5_RS18560 | -
ALCD2x: alcohol dehydrogenase (ethanol) | Ethanol + NAD+ <=> Acetaldehyde + H+ + NADH | cytosol | 1.1.1.1, 1.1.1.71 | SO5_RS13490 or SO5_RS12595 or SO5_RS08965 | -
BGLA1: 6-phospho-beta-glucosidase | 6-Phospho-beta-D-glucosyl-(1,4)-D-glucose + H2O => D-Glucose 6-phosphate + D-glucose | cytosol | 3.2.1.86 | SO5_RS05915 or SO5_RS05910 or SO5_RS11535 or SO5_RS06005 or SO5_RS16765 or SO5_RS12460 or SO5_RS10710 | -
GALM1r: aldose 1-epimerase (glucose), reversible | beta D-glucose <=> D-glucose | cytosol | 5.1.3.3 | SO5_RS09235 or SO5_RS09865 | -
HEX1: Hexokinase (D-Glucose:ATP) | ATP + D-glucose => ADP + D-Glucose 6-phosphate + H+ | cytosol | 2.7.1.1, 2.7.1.2 | SO5_RS17640 | -
ENO: Enolase | D-Glycerate 2-phosphate <=> H2O + Phosphoenolpyruvate | cytosol | 4.2.1.11 | 1157381.3.1883_3.peg | -
PYK: Pyruvate Kinase | ADP + H+ + Phosphoenolpyruvate => ATP + Pyruvate | cytosol | 2.7.1.40 | 1157381.3.1014_36.peg | -
LDH_L: L-Lactate Dehydrogenase | L-lactate + NAD+ <=> H+ + NADH + Pyruvate | cytosol | 1.1.1.27 | SO5_RS07750 or SO5_RS05190 | -
PPDK: Pyruvate,phosphate dikinase. | ATP + phosphate + Pyruvate => AMP + H+ + Phosphoenolpyruvate + Diphosphate | cytosol | 2.7.9.1 | SO5_RS09575 | -
FRUK: fructose-1-phosphate kinase | ATP + D-Fructose 1-phosphate => ADP + D-Fructose 1,6-bisphosphate + H+ | cytosol | 2.7.1.56 | (SO5_RS13400 or SO5_RS08010) and (SO5_RS08130 or SO5_RS08010) | -
HEXb: ATPD-glucose 6-phosphotransferase | ATP + beta D-glucose => ADP + beta-D-glucose 6-phosphate + H+ | cytosol | 2.7.1.1 | SO5_RS17640 | -
PFK_2: Phosphofructokinase | ATP + D-Tagatose 6-phosphate => ADP + H+ + D-Tagatose 1,6-biphosphate | cytosol | 2.7.1.11 | ((SO5_RS08010 or SO5_RS08130) and (SO5_RS08010 or SO5_RS13400)) or SO5_RS09680 | -
PGM: Phosphoglycerate Mutase | D-Glycerate 2-phosphate <=> 3-Phospho-D-glycerate | cytosol | 5.4.2.1, 5.4.2.11, 5.4.2.12 | 1157381.3.189_33.peg | -

Genes: SO5_RS05910, SO5_RS05915, SO5_RS06005, SO5_RS11535, SO5_RS16765, SO5_RS12460, SO5_RS10710, SO5_RS13490, SO5_RS12595, SO5_RS08965, 1157381.3.1883_3.peg, 1157381.3.1131_5.peg, 1157381.3.1454_9.peg, SO5_RS13400, SO5_RS08010, SO5_RS08130, SO5_RS11560, SO5_RS09235, SO5_RS09865, SO5_RS17640, SO5_RS07750, SO5_RS05190, SO5_RS11260, SO5_RS11265, SO5_RS18560, 1157381.3.1013_22.peg, SO5_RS09680, 1157381.3.1371_27.peg, 1157381.3.1440_27.peg, 1157381.3.1885_30.peg, 1157381.3.189_33.peg, SO5_RS19850, SO5_RS09240, SO5_RS09575, 1157381.3.1014_36.peg, 1157381.3.1884_45.peg